Glutamine, Glutamate, Aspartate and Asparagine Biosynthesis in Staphylococcus aureus subsp. aureus COL
Subsystem of Staphylococcus aureus subsp. aureus COL SEED model (ModelSEED/ProjectNotebooks), a genome-scale metabolic model of Staphylococcus aureus subsp. aureus COL. It holds 7 reactions and 8 genes.

1. L-Asparagine amidohydrolase, EC 3.5.1.1
   H2O + L-Asparagine → NH3 + L-Aspartate  (cytosol)
   Genes: peg.1748

2. L-Aspartate:2-oxoglutarate aminotransferase, EC 2.6.1.1
   2-Oxoglutarate + L-Aspartate ⇌ L-Glutamate + Oxaloacetate  (cytosol)
   Genes: peg.1967

3. L-Glutamate:ammonia ligase (ADP-forming), EC 6.3.1.2
   ATP + NH3 + L-Glutamate → ADP + Phosphate + L-Glutamine + H+  (cytosol)
   Genes: peg.1419

4. L-Glutamate:ferredoxin oxidoreductase (transaminating), EC 1.4.7.1
   2 L-Glutamate + 2 Oxidizedferredoxin ⇌ 2-Oxoglutarate + L-Glutamine + 2 H+ + 2 Reducedferredoxin  (cytosol)
   Genes: peg.2521

5. L-Glutamate:NAD+ oxidoreductase (deaminating), EC 1.4.1.2
   H2O + NAD + L-Glutamate ⇌ NADH + NH3 + 2-Oxoglutarate + H+  (cytosol)
   Genes: peg.1113

6. L-Glutamate:NADP+ oxidoreductase (transaminating), EC 1.4.1.13
   NADP + 2 L-Glutamate ⇌ NADPH + 2-Oxoglutarate + L-Glutamine + H+  (cytosol)
   Genes: peg.969 and peg.970

7. L-Glutamate racemase, EC 5.1.1.3
   L-Glutamate ⇌ D-Glutamate  (cytosol)
   Genes: peg.1528

Genes: peg.1419, peg.1528, peg.1113, peg.1967, peg.2521, peg.1748, peg.969, peg.970